One subsystem of 135 (SBRG/bigg_models), a genome-scale metabolic model of an organism or community that the file does not name: 28 reactions and 34 genes.

1. Aconitate isomerase (spontaneous), EC 5.3.3.7
   trans-Aconitate <=> cis-Aconitate  (cytosol)
   Genes: none (spontaneous)

2. Trans-aconitate methyltransferase, EC 2.1.1.144
   trans-Aconitate + S-Adenosyl-L-methionine => E-3-carboxy-2-pentenedioate 6-methyl ester + S-Adenosyl-L-homocysteine  (cytosol)
   Genes: ECIAI1_1531

3. Apolipoprotein N-acyltransferase (phosphatidylethanolamine, periplasm)
   phosphatidylethanolamine (dihexadecanoyl, n-C16:0) + applipoprotein => 2-Acyl-sn-glycero-3-phosphoethanolamine (n-C16:0) + lipoprotein  (periplasm)
   Genes: ECIAI1_0641 and ECIAI1_1729

4. Apolipoprotein N-acyltransferase (phosphatidylglycerol, periplasm)
   applipoprotein + Phosphatidylglycerol (dihexadecanoyl, n-C16:0) => 2-Acyl-sn-glycero-3-phosphoglycerol (n-C16:0) + lipoprotein  (periplasm)
   Genes: ECIAI1_0641 and ECIAI1_1729

5. ATP maintenance requirement, EC 3.6.1.15, 3.6.1.3, 3.6.1.5
   ATP + H2O => Phosphate + ADP + H+  (cytosol)

6. Catalase, EC 1.11.1.21, 1.11.1.6
   2 Hydrogen peroxide => O2 + 2 H2O  (cytosol)
   Genes: ECIAI1_1792 or ECIAI1_4151 Closed in the default model.

7. Carbamate kinase, EC 2.7.2.2
   Ammonium + CO2 + ATP <=> Carbamoyl phosphate + ADP + 2 H+  (cytosol)
   Genes: ECIAI1_0523 or ECIAI1_0320 or ECIAI1_2994

8. Choline dehydrogenase, EC 1.1.1, 1.1.1.1
   NAD+ + Choline => H+ + Betaine aldehyde + NADH  (cytosol)
   Genes: ECIAI1_0308

9. Betaine-aldehyde dehydrogenase, EC 1.2.1.8
   NAD+ + H2O + Betaine aldehyde => NADH + 2 H+ + Glycine betaine  (cytosol)
   Genes: ECIAI1_0309

10. Betaine-aldehyde dehydrogenase, EC 1.2.1.8
   NADP+ + Betaine aldehyde + H2O => 2 H+ + Glycine betaine + NADPH  (cytosol)
   Genes: ECIAI1_0309

11. Cyanide sulfurtransferase, EC 2.8.1.1
   Thiosulfate + Hydrogen cyanide => Sulfite + H+ + Thiocyanate  (cytosol)
   Genes: ECIAI1_3568

12. DsbA protein reoxidation reaction (aerobic)
   Ubiquinone-8 [cytosol] + periplasmic protein disulfide isomerase I (reduced) [periplasm] => periplasmic protein disulfide isomerase I (oxidized) [periplasm] + Ubiquinol-8 [cytosol]
   Genes: ECIAI1_4059 and ECIAI1_1202

13. DsbA protein reoxidation reaction (anaerobic)
   Menaquinone 8 [cytosol] + periplasmic protein disulfide isomerase I (reduced) [periplasm] => periplasmic protein disulfide isomerase I (oxidized) [periplasm] + Menaquinol 8 [cytosol]
   Genes: ECIAI1_4059 and ECIAI1_1202

14. DsbC:glutathione thiotransferase
   2 Reduced glutathione + protein disulfide isomerase II (oxidized) => protein disulfide isomerase II (reduced) + Oxidized glutathione  (periplasm)
   Genes: ECIAI1_3012

15. DsbD reductase
   fused thiol:disulfide interchange protein (oxidized) + Reduced thioredoxin => Oxidized thioredoxin + fused thiol:disulfide interchange protein (reduced)  (cytosol)
   Genes: (ECIAI1_4369 and ECIAI1_2700) or (ECIAI1_4369 and ECIAI1_3967)

16. DsbG:glutathione thiotransferase
   periplasmic disulfide isomerase/thiol-disulphide oxidase (oxidized) + 2 Reduced glutathione => Oxidized glutathione + periplasmic disulfide isomerase/thiol-disulphide oxidase (reduced)  (periplasm)
   Genes: ECIAI1_0589

17. Flavodoxin reductase (NADPH)
   2 flavodoxin semi oxidized + NADPH => H+ + 2 Flavodoxin reduced + NADP+  (cytosol)
   Genes: (ECIAI1_0663 and ECIAI1_4129) or (ECIAI1_3014 and ECIAI1_4129)

18. Glutaredoxin reductase, EC 1.8.4.2
   2 Reduced glutathione + glutaredoxin (oxidized) => Oxidized glutathione + glutaredoxin (reduced)  (cytosol)
   Genes: ECIAI1_1099 or ECIAI1_3783 or ECIAI1_1706 or ECIAI1_0888

19. Glutathione peridoxase, EC 1.11.1.9
   2 Reduced glutathione + Hydrogen peroxide => Oxidized glutathione + 2 H2O  (cytosol)
   Genes: ECIAI1_1766

20. HCO3 equilibration reaction, EC 4.2.1.1
   CO2 + H2O <=> H+ + Bicarbonate  (cytosol)
   Genes: ECIAI1_0124 or ECIAI1_0341

21. Oxamate transcarbamoylase, EC 2.1.3.5
   Phosphate + Oxalureate => Oxamate + Carbamoyl phosphate  (cytosol)

22. Phosphonate hydrogenase (periplasm)
   Phosphonate + H2O => Phosphate + H2  (periplasm)
   Genes: ECIAI1_0382

23. Selenophosphate synthase, EC 2.7.9.3
   ATP + H2O + Selenide => Selenophosphate + Phosphate + AMP  (cytosol)
   Genes: ECIAI1_1825

24. Superoxide dismutase, EC 1.15.1.1
   2 H+ + 2 Superoxide anion => O2 + Hydrogen peroxide  (cytosol)
   Genes: ECIAI1_4114 or ECIAI1_1708 Closed in the default model.

25. Superoxide dismutase, EC 1.15.1.1
   2 H+ + 2 Superoxide anion => O2 + Hydrogen peroxide  (periplasm)
   Genes: ECIAI1_1698 Closed in the default model.

26. Hydrogen peroxide reductase (thioredoxin), EC 1.11.1.15, 1.11.1.16
   Reduced thioredoxin + Hydrogen peroxide => Oxidized thioredoxin + 2 H2O  (cytosol)
   Genes: (ECIAI1_2531 and ECIAI1_3967) or (ECIAI1_2531 and ECIAI1_2700) or ECIAI1_1766

27. Uricase, EC 1.7.3.3
   O2 + Urate + 2 H2O => Hydrogen peroxide + CO2 + Allantoin  (cytosol)

28. Flavodoxin reductase (NADPH), EC 1.19.1.1, 1.19.1.
   H+ + NADPH + flavodoxin-oxidized => flavodoxin-reduced + NADP+  (cytosol)
   Genes: (ECIAI1_0663 and ECIAI1_4129) or (ECIAI1_3014 and ECIAI1_4129)

Genes: ECIAI1_1531, ECIAI1_0641, ECIAI1_1729, ECIAI1_0309, ECIAI1_1792, ECIAI1_4151, ECIAI1_0523, ECIAI1_0320, ECIAI1_2994, ECIAI1_0308, ECIAI1_3568, ECIAI1_4059, ECIAI1_1202, ECIAI1_3012, ECIAI1_4369, ECIAI1_2700, ECIAI1_3967, ECIAI1_0589, ECIAI1_0663, ECIAI1_4129, ECIAI1_3014, ECIAI1_1099, ECIAI1_3783, ECIAI1_1706, ECIAI1_0888, ECIAI1_1766, ECIAI1_0124, ECIAI1_0341, ECIAI1_0382, ECIAI1_1825, ECIAI1_4114, ECIAI1_1708, ECIAI1_1698, ECIAI1_2531

Subsystem: Unassigned